561180.13 (emmamglass/ProbioticsAndWomensHealth): Exchange and demand reactions
Organism: Bifidobacterium gallicum DSM 20093 = LMG 11596
52 reactions.

Boundary reactions, extracellular, both ways: Fe2+; Thiamin; L-Phenylalanine; Folate; L-Leucine; Riboflavin; Sulfate; Mg; Phosphate; Tetrathionate; Cl-; PAN; Nitrate; BIOT; L-Glutamate; Na+; L-Proline; Deoxyadenosine; H2O; L-Tyrosine; K+; Ca2+; L-Methionine; Inosine; Deoxyuridine; L-Histidine; L-Tryptophan; Nicotinamide; Thyminose; Pyridoxol; Mn2+; Trithionate; Co2+; L-Valine; Nitrite; methymenaquinol 7; H+; Sulfite; Ubiquinol-8; L-Alanine; L-Arginine; L-Asparagine; L-Aspartate; L-Cysteine; L-Glutamine; Glycine; L-Isoleucine; L-Lysine; L-Serine; L-Threonine; D-Glucose.
Boundary reactions, cytosol, leaves the system: Biomass.